BC (cumbof/muODE): L-lysine biosynthesis I
Organism: an organism or community that the file does not name
8 reactions and 8 genes.

- ATP + L-Aspartate ⇌ ADP + 4-Phospho-L-aspartate in the cytosol. ATP:L-aspartate 4-phosphotransferase (EC 2.7.2.4), encoded by CP022412_2_1277 or CP022412_2_2972. KEGG R00480; MetaNetX MNXR96085.
- Phosphate + NADP + L-Aspartate4-semialdehyde ⇌ H+ + NADPH + 4-Phospho-L-aspartate in the cytosol. L-Aspartate-4-semialdehyde:NADP+ oxidoreductase (phosphorylating) (EC 1.2.1.11), encoded by CP022412_2_1019. KEGG R02291; MetaNetX MNXR96039.
- Pyruvate + L-Aspartate4-semialdehyde → H+ + H2O + (2S,4S)-4-Hydroxy-2,3,4,5-tetrahydrodipicolinate in the cytosol. L-Aspartate-4-semialdehyde hydro-lyase (adding pyruvate and cyclizing) (EC 4.3.3.7), encoded by CP022412_2_2702.
- H+ + NADH + (2S,4S)-4-Hydroxy-2,3,4,5-tetrahydrodipicolinate → H2O + NAD + tetrahydrodipicolinate in the cytosol. 2,3,4,5-Tetrahydrodipicolinate:NAD+ oxidoreductase (EC 1.17.1.8), no gene assigned.
- H+ + NADPH + (2S,4S)-4-Hydroxy-2,3,4,5-tetrahydrodipicolinate → H2O + NADP + tetrahydrodipicolinate in the cytosol. 2,3,4,5-Tetrahydrodipicolinate:NADP+ oxidoreductase (EC 1.17.1.8), no gene assigned.
- LL-2,6-Diaminopimelate ⇌ meso-2,6-Diaminopimelate in the cytosol. LL-2,6-Diaminoheptanedioate 2-epimerase (EC 5.1.1.7), encoded by CP022412_2_2821. KEGG R02735; MetaNetX MNXR97143.
- H+ + meso-2,6-Diaminopimelate → CO2 + L-Lysine in the cytosol. meso-2,6-diaminoheptanedioate carboxy-lyase (L-lysine-forming) (EC 4.1.1.20), encoded by CP022412_2_2971. KEGG R00451; MetaNetX MNXR97141.
- 2-Oxoglutarate + N-Succinyl-L-2,6-diaminopimelate ⇌ L-Glutamate + N-Succinyl-L-2-amino-6-oxopimelate in the cytosol. N-Succinyl-L-2,6-diaminoheptanedioate:2-oxoglutarate amino-transferase (EC 2.6.1.17), encoded by CP022412_2_1117 or CP022412_2_2293. KEGG R04475; MetaNetX MNXR104301.

Genes: CP022412_2_2971, CP022412_2_1277, CP022412_2_2972, CP022412_2_1019, CP022412_2_2702, CP022412_2_2821, CP022412_2_1117, CP022412_2_2293